Pathway: Biotin metabolism - Candidatus Kinetoplastidibacterium blastocrithidiae TCC012E
KEGG pathway kbt00780
Organism: Candidatus Kinetoplastidibacterium blastocrithidiae TCC012E (Prokaryotes > Bacteria > Betaproteobacteria > Kinetoplastidibacterium)
Genes are placed on KEGG's reference pathway by orthology. The organism may not use every step.
Class: Metabolism > Metabolism of cofactors and vitamins

Biotin (vitamin H or vitamin B7) is the essential cofactor of biotin-dependent carboxylases, such as pyruvate carboxylase and acetyl-CoA carboxylase. Mammals cannot synthesize biotin, while in bacteria, fungi, and plants it is synthesized from pimelate thioester through different pathways. In E. coli and many organisms, pimelate thioester is derived from malonyl-ACP. The pathway starts with the methylation to malonyl-ACP methyl ester, followed by the fatty acid chain elongation cycle to form pimeloyl-ACP methyl ester, which is then demethylated to form pimeloyl-ACP. Pimeloyl-ACP is converted to biotin through the final four steps in the biotin bicyclic ring assembly, which are conserved among biotin-producing organisms. In B. subtilis, biotin is derived from pimeloyl-ACP formed by oxidative cleavage of long-chain acyl-ACPs. Some bacteria synthesize biotin from pimeloyl-CoA derived from pimelate. Biotin is covalently attached to biotin-dependent carboxylase by biotin protein ligase, also known as holocarboxylase synthase in mammals, to form an active holocarboxylase. After degradation of the biotinylated carboxylase into biocytin, it is further degraded by biotinidase to release free biotin, which is recycled in holocarboxylase synthesis. Biotin is catabolized by beta-oxidation of the valeric acid side chain or oxidation of sulfur in the heterocyclic ring.

## Pimeloyl-ACP biosynthesis, BioC-BioH pathway, malonyl-ACP => pimeloyl-ACP (module M00572, partly present)
(1) Malonyl-[acyl-carrier protein] => Malonyl-[acp] methyl ester. S-Adenosyl-L-methionine + Malonyl-[acyl-carrier protein] <=> S-Adenosyl-L-homocysteine + Malonyl-[acp] methyl ester (R09543, EC 2.1.1.197). Catalysed by malonyl-CoA O-methyltransferase: BCUE_0067.
(2) Malonyl-[acp] methyl ester => 3-Ketoglutaryl-[acp] methyl ester. Malonyl-[acp] methyl ester + Malonyl-[acyl-carrier protein] <=> 3-Ketoglutaryl-[acp] methyl ester + CO2 + Acyl-carrier protein (R10115, EC 2.3.1.179). Catalysed by 3-oxoacyl-[acyl-carrier-protein] synthase II: BCUE_0726.
(3) 3-Ketoglutaryl-[acp] methyl ester => 3-Hydroxyglutaryl-[acp] methyl ester. 3-Ketoglutaryl-[acp] methyl ester + NADPH + H+ <=> 3-Hydroxyglutaryl-[acp] methyl ester + NADP+ (R10116, EC 1.1.1.100). Catalysed by 3-oxoacyl-[acyl-carrier protein] reductase: BCUE_0729.
(4) 3-Hydroxyglutaryl-[acp] methyl ester => Enoylglutaryl-[acp] methyl ester. 3-Hydroxyglutaryl-[acp] methyl ester <=> Enoylglutaryl-[acp] methyl ester + H2O (R10117, EC 4.2.1.59). Catalysed by 3-hydroxyacyl-[acyl-carrier-protein] dehydratase: BCUE_0567.
(5) Enoylglutaryl-[acp] methyl ester => Glutaryl-[acp] methyl ester. Enoylglutaryl-[acp] methyl ester + NADPH + H+ <=> Glutaryl-[acp] methyl ester + NADP+ (R10118, EC 1.3.1.10). Catalysed by enoyl-[acyl-carrier protein] reductase I: BCUE_0019.
(6) Glutaryl-[acp] methyl ester => 3-Ketopimeloyl-[acp] methyl ester. Glutaryl-[acp] methyl ester + Malonyl-[acyl-carrier protein] <=> 3-Ketopimeloyl-[acp] methyl ester + CO2 + Acyl-carrier protein (R10119, EC 2.3.1.179). Catalysed by 3-oxoacyl-[acyl-carrier-protein] synthase II: BCUE_0726.
(7) 3-Ketopimeloyl-[acp] methyl ester => 3-Hydroxypimeloyl-[acp] methyl ester. 3-Ketopimeloyl-[acp] methyl ester + NADPH + H+ <=> 3-Hydroxypimeloyl-[acp] methyl ester + NADP+ (R10120, EC 1.1.1.100). Catalysed by 3-oxoacyl-[acyl-carrier protein] reductase: BCUE_0729.
(8) 3-Hydroxypimeloyl-[acp] methyl ester => Enoylpimeloyl-[acp] methyl ester. 3-Hydroxypimeloyl-[acp] methyl ester <=> Enoylpimeloyl-[acp] methyl ester + H2O (R10121, EC 4.2.1.59). Catalysed by 3-hydroxyacyl-[acyl-carrier-protein] dehydratase: BCUE_0567.
(9) Enoylpimeloyl-[acp] methyl ester => Pimeloyl-[acyl-carrier protein] methyl ester. Enoylpimeloyl-[acp] methyl ester + NADPH + H+ <=> Pimeloyl-[acyl-carrier protein] methyl ester + NADP+ (R10122, EC 1.3.1.10). Catalysed by enoyl-[acyl-carrier protein] reductase I: BCUE_0019.
(10) Pimeloyl-[acyl-carrier protein] methyl ester => Pimeloyl-[acyl-carrier protein]. Reaction R09725. No gene is listed for this step.

## Further reactions
  Biotin => Biotinyl-5'-AMP. ATP + Biotin <=> Diphosphate + Biotinyl-5'-AMP (R01074, EC 6.3.4.15). Catalysed by BirA family transcriptional regulator, biotin operon repressor / biotin---[acetyl-CoA-carboxylase] ligase: BCUE_0130.
  Biotinyl-5'-AMP => Holo-[carboxylase]. Biotinyl-5'-AMP + Apo-[carboxylase] <=> AMP + Holo-[carboxylase] (R05145, EC 6.3.4.15). Catalysed by BirA family transcriptional regulator, biotin operon repressor / biotin---[acetyl-CoA-carboxylase] ligase: BCUE_0130.
